One subsystem of KBase model GCF_000212675.2, a genome-scale metabolic model of Desulfocurvibacter africanus subsp. africanus str. Walvis Bay: 16 reactions and 19 genes.
The model file names no subsystems; reactions are grouped by the subsystem or pathway that their identifiers have in BiGG, VMH, KEGG or MetaCyc, so a group may be only a fragment of its pathway.

reaction | equation | compartment | EC | gene rule | PMID
ATP:L-aspartate 4-phosphotransferase | ATP + L-Aspartate ⇌ ADP + 4-Phospho-L-aspartate | cytosol | 2.7.2.4 | DESAF_RS13600 | -
L-Aspartate-4-semialdehyde:NADP+ oxidoreductase (phosphorylating) | NADPH + H+ + 4-Phospho-L-aspartate → NADP + Phosphate + L-Aspartate4-semialdehyde | cytosol | 1.2.1.11 | DESAF_RS00150 | -
L-Homoserine:NAD+ oxidoreductase | NAD + L-Homoserine ⇌ NADH + H+ + L-Aspartate4-semialdehyde | cytosol | 1.1.1.3 | DESAF_RS13310 | -
L-Homoserine:NADP+ oxidoreductase | NADP + L-Homoserine ⇌ NADPH + H+ + L-Aspartate4-semialdehyde | cytosol | 1.1.1.3 | DESAF_RS13310 | -
ATP:(R)-glycerate 3-phosphotransferase | ATP + Glycerate ⇌ ADP + H+ + 3-Phosphoglycerate | cytosol | 2.7.1.31 | DESAF_RS06420 and DESAF_RS11820 | -
3-Phospho-D-glycerate:NAD+ 2-oxidoreductase | NAD + 3-Phosphoglycerate ⇌ NADH + H+ + 3-Phosphonooxypyruvate | cytosol | 1.1.1.95 | DESAF_RS08225 | -
O-phospho-L-serine phosphohydrolase | H2O + phosphoserine → Phosphate + L-Serine | cytosol | 3.1.3.3 | DESAF_RS10150 or DESAF_RS07635 | -
L-serine ammonia-lyase | L-Serine ⇌ NH3 + Pyruvate | cytosol | 4.2.1.13, 4.3.1.17, 4.3.1.19 | DESAF_RS16910 | -
5,10-Methylenetetrahydrofolate:glycine hydroxymethyltransferase | H2O + Glycine + 5-10-Methylenetetrahydrofolate ⇌ L-Serine + Tetrahydrofolate | cytosol | 2.1.2.1 | DESAF_RS11770 | -
L-serine hydro-lyase [adding 1-C-(indol-3-yl)glycerol 3-phosphate; L-tryptophan and glyceraldehyde-3-phosphate-forming] | L-Serine + Indoleglycerol phosphate → H2O + L-Tryptophan + Glyceraldehyde3-phosphate | cytosol | 4.2.1.20 | DESAF_RS09360 and DESAF_RS09365 | -
S-aminomethyldihydrolipoylprotein:(6S)-tetrahydrofolate aminomethyltransferase (ammonia-forming) | Tetrahydrofolate + S-Aminomethyldihydrolipoylprotein → NH3 + 5-10-Methylenetetrahydrofolate + Dihydrolipolprotein | cytosol | 2.1.2.10 | DESAF_RS18830 and DESAF_RS15480 | -
dihydrolipoylprotein:NAD+ oxidoreductase | NAD + Dihydrolipolprotein ⇌ NADH + H+ + Lipoylprotein | cytosol | 1.8.1.4 | DESAF_RS18845 or DESAF_RS18830 or (DESAF_RS18830 and DESAF_RS18835 and DESAF_RS18840) | -
glycine:lipoylprotein oxidoreductase (decarboxylating and acceptor-aminomethylating) | Glycine + H+ + Lipoylprotein → CO2 + S-Aminomethyldihydrolipoylprotein | cytosol | 1.4.4.2 | DESAF_RS18840 or DESAF_RS18835 | -
O-phospho-L-homoserine phosphate-lyase (adding water;L-threonine-forming) | H2O + O-Phospho-L-homoserine → Phosphate + L-Threonine | cytosol | 4.2.3.1, 4.2.99.2 | DESAF_RS16060 | -
L-threonine acetaldehyde-lyase (glycine-forming) | L-Threonine ⇌ Glycine + Acetaldehyde | cytosol | 4.1.2.5 | DESAF_RS02800 | -
L-threonine ammonia-lyase (2-oxobutanoate-forming) | L-Threonine → NH3 + 2-Oxobutyrate | cytosol | 4.3.1.19 | - | -

Subsystem: Glycine, serine and threonine metabolism